chlorpyrifos degradation in an organism or community that the file does not name
Subsystem of GCA_040096145.1 (dienerlab/2026_strain_course), a genome-scale metabolic model of an organism or community that the file does not name. It holds 3 reactions and 2 genes.

- H2O + DNTP <-> H+ + PNP + DETP in the cytosol. rxn03721 (EC 3.1.8.1), encoded by JBBMFH010000020_1_53 or JBBMFH010000024_1_4.
- H2O + Paraoxon <-> H+ + PNP + Diethylphosphoric acid in the cytosol. rxn03837 (EC 3.1.8.1), encoded by JBBMFH010000020_1_53 or JBBMFH010000024_1_4.
- H2O + Aryl dialkyl phosphate <-> H+ + Phenol + Dialkyl phosphate in the cytosol. rxn11584 (EC 3.1.8.1), encoded by JBBMFH010000020_1_53 or JBBMFH010000024_1_4.

Genes: JBBMFH010000020_1_53, JBBMFH010000024_1_4